AGORA2 Helicobacter pylori HP250AFii: Citric acid cycle
Organism: Helicobacter pylori HP250AFii
15 reactions and 17 genes.
Reactions are grouped by the subsystem they have in other AGORA2 strains.

reaction | equation | compartment | EC | gene rule | PMID
ACONTa: aconitase (half-reaction A, Citrate hydro-lyase) | Citrate ⇌ cis-Aconitate + Water | cytoplasm | 4.2.1.3 | HMPREF1438_RS03870 | -
ACONTb: aconitase (half-reaction B, Isocitrate hydro-lyase) | cis-Aconitate + Water ⇌ Isocitrate | cytoplasm | 4.2.1.3 | HMPREF1438_RS03870 | -
ICDHy: Isocitrate Dehydrogenase (NADP) | Isocitrate + Nicotinamide adenine dinucleotide phosphate → 2-Oxoglutarate + Carbon dioxide + Nicotinamide adenine dinucleotide phosphate - reduced | cytoplasm | 1.1.1.42 | 1159066.3.1066_7.peg | -
OOR2r: 2-oxoglutarate synthase (rev) | Carbon dioxide + Reduced ferredoxin + Succinyl-CoA ⇌ 2-Oxoglutarate + Coenzyme A + Oxidized ferredoxin + proton | cytoplasm | 1.2.7.3 | 1159066.3.1217_16.peg or 1159066.3.1218_14.peg or 1159066.3.1219_15.peg | -
OAASr: Oxaloacetate synthase, reversible | Citrate + Coenzyme A + proton ⇌ Acetyl-CoA + Water + Oxaloacetate | cytoplasm | 2.3.3.1, 2.3.3.3, 4.1.3.7 | 1159066.3.1067.peg | -
MALFADO: (S)-Malate:FAD oxidoreductase | Flavin adenine dinucleotide oxidized + L-malate ⇌ Flavin adenine dinucleotide reduced + Oxaloacetate | cytoplasm | 1.1.5.4 | WP_000061426.1 or HMPREF1438_RS01675 | -
OAACLi: ITP oxaloacetate carboxy lyase adding ITP phosphoenolpyruvate forming, irreversible | ITP(3-) + Oxaloacetate → Carbon dioxide + IDP(3-) + Phosphoenolpyruvate | cytoplasm | - | WP_001949829.1 or HMPREF1438_RS04185 | -
SUCD4: succinate dehyrdogenase | Flavin adenine dinucleotide reduced + Ubiquinone-8 ⇌ Flavin adenine dinucleotide oxidized + Ubiquinol-8 | cytoplasm | 1.3.99.1 | HMPREF1438_RS06455 and HMPREF1438_RS06460 | -
FRD2: fumarate reductase | Fumarate + Menaquinol 8 → Menaquinone 8 + Succinate | cytoplasm | 1.3.99.1 | 1159066.3.445_22.peg or 1159066.3.446_25.peg | -
MDH3: Malate dehydrogenase (menaquinone 8 as acceptor) | L-malate + Menaquinone 8 → Menaquinol 8 + Oxaloacetate | cytoplasm | 1.1.5.4 | 1159066.3.1003_40.peg | -
SUCD1: succinate dehydrogenase | Flavin adenine dinucleotide oxidized + Succinate ⇌ Flavin adenine dinucleotide reduced + Fumarate | cytoplasm | 1.3.5.2 | (unknown gene and HMPREF1438_RS06455 and HMPREF1438_RS06460) or WP_001949760.1 | -
FRD3: fumarate reductase | 2-Demethylmenaquinol 8 + Fumarate → 2-Demethylmenaquinone 8 + Succinate | cytoplasm | 1.3.99.1 | 1159066.3.445_22.peg or 1159066.3.446_25.peg | -
FRD7: fumarate reductase | Fumarate + Ubiquinol-8 → Ubiquinone-8 + Succinate | cytoplasm | 1.3.99.1 | - | -
FUM: Fumarase | Fumarate + Water ⇌ L-malate | cytoplasm | 4.2.1.2 | 1159066.3.575_36.peg | -
MDH2: Malate dehydrogenase (ubiquinone 8 as acceptor) | L-malate + Ubiquinone-8 → Oxaloacetate + Ubiquinol-8 | cytoplasm | 1.1.5.4 | 1159066.3.1003_40.peg | -

Genes: HMPREF1438_RS03870, 1159066.3.445_22.peg, 1159066.3.446_25.peg, 1159066.3.575_36.peg, 1159066.3.1066_7.peg, WP_000061426.1, HMPREF1438_RS01675, 1159066.3.1003_40.peg, WP_001949829.1, HMPREF1438_RS04185, 1159066.3.1067.peg, 1159066.3.1217_16.peg, 1159066.3.1218_14.peg, 1159066.3.1219_15.peg, HMPREF1438_RS06455, HMPREF1438_RS06460, WP_001949760.1